# Microbial metabolism in diverse environments - Mycobacterium tuberculosis CCDC5079 (part 1 of 2)
KEGG pathway mte01120
Organism: Mycobacterium tuberculosis CCDC5079 (Prokaryotes > Bacteria > Actinomycetota > Mycobacterium)
The steps and any description are KEGG's general ones. This genome's genes are matched to them by orthology.
Class: Pathway map

[Pentose phosphate pathway (Pentose phosphate cycle) (module M00004, complete in this genome)]
Step 1: beta-D-Glucose 6-phosphate <=> D-Glucono-1,5-lactone 6-phosphate. beta-D-Glucose 6-phosphate + NADP+ <=> D-Glucono-1,5-lactone 6-phosphate + NADPH + H+ (R02736, EC 1.1.1.363, 1.1.1.49). Catalysed by glucose-6-phosphate 1-dehydrogenase: CCDC5079_1033, CCDC5079_1344. Alternatively: beta-D-Glucose 6-phosphate + NAD+ <=> D-Glucono-1,5-lactone 6-phosphate + NADH + H+ (R10907, EC 1.1.1.363). Catalysed by glucose-6-phosphate 1-dehydrogenase: CCDC5079_1033, CCDC5079_1344.
Step 2: D-Glucono-1,5-lactone 6-phosphate <=> 6-Phospho-D-gluconate. D-Glucono-1,5-lactone 6-phosphate + H2O <=> 6-Phospho-D-gluconate (R02035, EC 3.1.1.31). Catalysed by 6-phosphogluconolactonase: CCDC5079_1342.
Step 3: 6-Phospho-D-gluconate <=> D-Ribulose 5-phosphate. 6-Phospho-D-gluconate + NADP+ <=> D-Ribulose 5-phosphate + CO2 + NADPH + H+ (R01528, EC 1.1.1.44). Catalysed by 6-phosphogluconate dehydrogenase: CCDC5079_1034, CCDC5079_1701. Alternatively: 6-Phospho-D-gluconate + NAD+ <=> D-Ribulose 5-phosphate + CO2 + NADH + H+ (R10221, EC 1.1.1.343). Catalysed by 6-phosphogluconate dehydrogenase: CCDC5079_1034, CCDC5079_1701.
Step 4: D-Ribulose 5-phosphate <=> D-Xylulose 5-phosphate (R01529, EC 5.1.3.1). Catalysed by ribulose-phosphate 3-epimerase: CCDC5079_1307.
Step 5: From the product of step 3: D-Ribulose 5-phosphate <=> D-Ribose 5-phosphate. D-Ribose 5-phosphate <=> D-Ribulose 5-phosphate (R01056, EC 5.3.1.6). Catalysed by ribose 5-phosphate isomerase B: CCDC5079_2275.
Step 6: D-Ribose 5-phosphate + D-Xylulose 5-phosphate <=> Sedoheptulose 7-phosphate + D-Glyceraldehyde 3-phosphate. Sedoheptulose 7-phosphate + D-Glyceraldehyde 3-phosphate <=> D-Ribose 5-phosphate + D-Xylulose 5-phosphate (R01641, EC 2.2.1.1). Catalysed by transketolase: CCDC5079_1346.
Step 7: Sedoheptulose 7-phosphate + D-Glyceraldehyde 3-phosphate <=> D-Erythrose 4-phosphate + D-Fructose 6-phosphate (R08575, EC 2.2.1.2). Catalysed by transaldolase: CCDC5079_1345.
Step 8: D-Erythrose 4-phosphate + D-Xylulose 5-phosphate <=> D-Fructose 6-phosphate + D-Glyceraldehyde 3-phosphate. D-Fructose 6-phosphate + D-Glyceraldehyde 3-phosphate <=> D-Erythrose 4-phosphate + D-Xylulose 5-phosphate (R01067, EC 2.2.1.1). Catalysed by transketolase: CCDC5079_1346.
Step 9: D-Fructose 6-phosphate <=> alpha-D-Glucose 6-phosphate. alpha-D-Glucose 6-phosphate <=> D-Fructose 6-phosphate (R13199, EC 5.3.1.9). Catalysed by glucose-6-phosphate isomerase: CCDC5079_0874.
Step 10: alpha-D-Glucose 6-phosphate <=> beta-D-Glucose 6-phosphate (R02739, EC 5.3.1.9). Catalysed by glucose-6-phosphate isomerase: CCDC5079_0874.

[Methylcitrate cycle (module M00982, complete in this genome)]
Step 1: Oxaloacetate + Propanoyl-CoA <=> 2-Methylcitrate. Reaction R00931. No gene is listed for this step.
Step 2: 2-Methylcitrate <=> 2-Methyl-trans-aconitate. Reaction R11263. No gene is listed for this step.
Step 3: 2-Methyl-trans-aconitate <=> (Z)-But-2-ene-1,2,3-tricarboxylate. Reaction R11264. No gene is listed for this step.
- Alternative to steps 2-3: 2-Methylcitrate <=> (Z)-But-2-ene-1,2,3-tricarboxylate. 2-Methylcitrate <=> (Z)-But-2-ene-1,2,3-tricarboxylate + H2O (R04424, EC 4.2.1.79). Catalysed by 2-methylcitrate dehydratase: CCDC5079_1043.
Step 4: (Z)-But-2-ene-1,2,3-tricarboxylate <=> (2S,3R)-3-Hydroxybutane-1,2,3-tricarboxylate. Reaction R04425. No gene is listed for this step.
Step 5: (2S,3R)-3-Hydroxybutane-1,2,3-tricarboxylate <=> Succinate. (2S,3R)-3-Hydroxybutane-1,2,3-tricarboxylate <=> Pyruvate + Succinate (R00409, EC 4.1.3.30). Catalysed by isocitrate/methylisocitrate lyase: CCDC5079_0438, CCDC5079_1771.
Step 6: Succinate <=> Fumarate. Quinone + Succinate <=> Hydroquinone + Fumarate (R02164, EC 1.3.5.1). Catalysed by succinate dehydrogenase flavoprotein subunit: CCDC5079_0232, CCDC5079_3067; succinate dehydrogenase iron-sulfur subunit: CCDC5079_0231, CCDC5079_3068; succinate dehydrogenase cytochrome b subunit: CCDC5079_3065; succinate dehydrogenase membrane anchor subunit: CCDC5079_3066; succinate dehydrogenase flavoprotein subunit: CCDC5079_1448; succinate dehydrogenase iron-sulfur subunit: CCDC5079_1449; succinate dehydrogenase subunit C: CCDC5079_1450; succinate dehydrogenase subunit D: CCDC5079_1451.
Step 7: Fumarate <=> (S)-Malate. (S)-Malate <=> Fumarate + H2O (R01082, EC 4.2.1.2). Catalysed by fumarate hydratase, class II: CCDC5079_1015.
Step 8: (S)-Malate <=> Oxaloacetate. (S)-Malate + NAD+ <=> Oxaloacetate + NADH + H+ (R00342, EC 1.1.1.37). Catalysed by malate dehydrogenase: CCDC5079_1147. Alternatively: (S)-Malate + Quinone <=> Oxaloacetate + Hydroquinone (R00361, EC 1.1.5.4). Catalysed by malate dehydrogenase (quinone): CCDC5079_2614.

[Assimilatory sulfate reduction, sulfate => H2S (module M00176, complete in this genome)]
Step 1: Sulfate <=> Adenylyl sulfate. ATP + Sulfate <=> Diphosphate + Adenylyl sulfate (R00529, EC 2.7.7.4). Catalysed by bifunctional enzyme CysN/CysC: CCDC5079_1189; sulfate adenylyltransferase subunit 2: CCDC5079_1188.
Step 2: Adenylyl sulfate <=> 3'-Phosphoadenylyl sulfate. ATP + Adenylyl sulfate <=> ADP + 3'-Phosphoadenylyl sulfate (R00509, EC 2.7.1.25). Catalysed by bifunctional enzyme CysN/CysC: CCDC5079_1189.
Step 3: 3'-Phosphoadenylyl sulfate <=> Sulfite. Thioredoxin + 3'-Phosphoadenylyl sulfate <=> Thioredoxin disulfide + Sulfite + Adenosine 3',5'-bisphosphate (R02021, EC 1.8.4.8). Catalysed by phosphoadenosine phosphosulfate reductase: CCDC5079_2212.
Step 4: Sulfite <=> Hydrogen sulfide. Hydrogen sulfide + 6 Oxidized ferredoxin + 3 H2O <=> Sulfite + 6 Reduced ferredoxin + 6 H+ (R00859, EC 1.8.7.1). Catalysed by sulfite reductase (ferredoxin): CCDC5079_2211.

[Dissimilatory nitrate reduction, nitrate => ammonia (module M00530, complete in this genome)]
Step 1: Nitrate <=> Nitrite. Nitrite + Acceptor + H2O <=> Nitrate + Reduced acceptor (R00798, EC 1.7.99.-). Catalysed by nitrate reductase / nitrite oxidoreductase, alpha subunit: CCDC5079_1073, CCDC5079_1610; nitrate reductase / nitrite oxidoreductase, beta subunit: CCDC5079_1074; nitrate reductase gamma subunit: CCDC5079_1076. Alternatively: Nitrate + Hydroquinone <=> Nitrite + Quinone + H2O (R09497, EC 1.7.5.1). Catalysed by nitrate reductase / nitrite oxidoreductase, alpha subunit: CCDC5079_1073, CCDC5079_1610; nitrate reductase / nitrite oxidoreductase, beta subunit: CCDC5079_1074; nitrate reductase gamma subunit: CCDC5079_1076.
Step 2: Nitrite <=> Ammonia. Ammonia + 3 NAD+ + 2 H2O <=> Nitrite + 3 NADH + 3 H+ (R00787, EC 1.7.1.15). Catalysed by nitrite reductase (NADH) large subunit: CCDC5079_0235; nitrite reductase (NADH) small subunit: CCDC5079_0236.

[Phosphate acetyltransferase-acetate kinase pathway, acetyl-CoA => acetate (module M00579, complete in this genome)]
Step 1: Acetyl-CoA <=> Acetyl phosphate. Acetyl-CoA + Orthophosphate <=> CoA + Acetyl phosphate (R00230, EC 2.3.1.8). Catalysed by phosphate acetyltransferase: CCDC5079_0382.
Step 2: Acetyl phosphate <=> Acetate. ATP + Acetate <=> ADP + Acetyl phosphate (R00315, EC 2.7.2.1). Catalysed by acetate kinase: CCDC5079_0383.

[Reductive citrate cycle (Arnon-Buchanan cycle) (module M00173, partly present)]
Step 1: Acetyl-CoA <=> Pyruvate. 2 Reduced ferredoxin + Acetyl-CoA + CO2 + 2 H+ <=> 2 Oxidized ferredoxin + Pyruvate + CoA (R01196, EC 1.2.7.11). Catalysed by 2-oxoglutarate/2-oxoacid ferredoxin oxidoreductase subunit alpha: CCDC5079_2265; 2-oxoglutarate/2-oxoacid ferredoxin oxidoreductase subunit beta: CCDC5079_2264.
Step 2: Pyruvate <=> Phosphoenolpyruvate. ATP + Pyruvate + Orthophosphate <=> AMP + Phosphoenolpyruvate + Diphosphate (R00206, EC 2.7.9.1). Catalysed by pyruvate, orthophosphate dikinase: CCDC5079_1039.
Step 3: Phosphoenolpyruvate <=> Oxaloacetate. Reaction R00345. No gene is listed for this step.
- Alternative to steps 2-3: Pyruvate <=> Oxaloacetate. ATP + Pyruvate + HCO3- <=> ADP + Orthophosphate + Oxaloacetate (R00344, EC 6.4.1.1). Catalysed by pyruvate carboxylase: CCDC5079_2724.
Step 4: Oxaloacetate <=> (S)-Malate. Reaction R00342 (CCDC5079_1147), as in step 8 of module M00982.
Step 5: (S)-Malate <=> Fumarate. Reaction R01082 (CCDC5079_1015), as in step 7 of module M00982.
Step 6: Fumarate <=> Succinate. Reaction R02164 (CCDC5079_0232, CCDC5079_3067, CCDC5079_0231, CCDC5079_3068, CCDC5079_3065, CCDC5079_3066, CCDC5079_1448, CCDC5079_1449, CCDC5079_1450, CCDC5079_1451), as in step 6 of module M00982.
Step 7: Succinate <=> Succinyl-CoA. ATP + Succinate + CoA <=> ADP + Orthophosphate + Succinyl-CoA (R00405, EC 6.2.1.5). Catalysed by succinyl-CoA synthetase alpha subunit: CCDC5079_0878; succinyl-CoA synthetase beta subunit: CCDC5079_0877.
Step 8: Succinyl-CoA <=> 2-Oxoglutarate. 2 Reduced ferredoxin + Succinyl-CoA + CO2 + 2 H+ <=> 2 Oxidized ferredoxin + 2-Oxoglutarate + CoA (R01197, EC 1.2.7.11, 1.2.7.3). Catalysed by 2-oxoglutarate/2-oxoacid ferredoxin oxidoreductase subunit alpha: CCDC5079_2265; 2-oxoglutarate/2-oxoacid ferredoxin oxidoreductase subunit beta: CCDC5079_2264.
Step 9: 2-Oxoglutarate <=> Isocitrate. Isocitrate + NADP+ <=> 2-Oxoglutarate + CO2 + NADPH + H+ (R00267, EC 1.1.1.42). Catalysed by isocitrate dehydrogenase: CCDC5079_0059, CCDC5079_3088.
Step 10: Isocitrate <=> cis-Aconitate. Isocitrate <=> cis-Aconitate + H2O (R01900, EC 4.2.1.3). Catalysed by aconitate hydratase: CCDC5079_1371.
Step 11: cis-Aconitate <=> Citrate. Citrate <=> cis-Aconitate + H2O (R01325, EC 4.2.1.3). Catalysed by aconitate hydratase: CCDC5079_1371.
Step 12: Citrate <=> (3S)-Citryl-CoA. Reaction R01322. No gene is listed for this step.
Step 13: (3S)-Citryl-CoA <=> Oxaloacetate + Acetyl-CoA. Reaction R00354. No gene is listed for this step.

[Reductive pentose phosphate cycle (Calvin cycle) (module M00165, partly present)]
Step 1: CO2 + D-Ribulose 1,5-bisphosphate <=> 3-Phospho-D-glycerate. Reaction R00024. No gene is listed for this step.
Step 2: 3-Phospho-D-glycerate <=> 3-Phospho-D-glyceroyl phosphate. ATP + 3-Phospho-D-glycerate <=> ADP + 3-Phospho-D-glyceroyl phosphate (R01512, EC 2.7.2.3). Catalysed by phosphoglycerate kinase: CCDC5079_1334.
Step 3: 3-Phospho-D-glyceroyl phosphate <=> D-Glyceraldehyde 3-phosphate. D-Glyceraldehyde 3-phosphate + Orthophosphate + NAD+ <=> 3-Phospho-D-glyceroyl phosphate + NADH + H+ (R01061, EC 1.2.1.12). Catalysed by glyceraldehyde 3-phosphate dehydrogenase (phosphorylating): CCDC5079_1333.
Step 4: D-Glyceraldehyde 3-phosphate <=> Glycerone phosphate (R01015, EC 5.3.1.1). Catalysed by triosephosphate isomerase (TIM): CCDC5079_1335.
Step 5: D-Glyceraldehyde 3-phosphate + Glycerone phosphate <=> D-Fructose 1,6-bisphosphate. D-Fructose 1,6-bisphosphate <=> Glycerone phosphate + D-Glyceraldehyde 3-phosphate (R01068, EC 4.1.2.13). Catalysed by fructose-bisphosphate aldolase, class II: CCDC5079_0339.
Step 6: D-Fructose 1,6-bisphosphate <=> D-Fructose 6-phosphate. D-Fructose 1,6-bisphosphate + H2O <=> D-Fructose 6-phosphate + Orthophosphate (R00762, EC 3.1.3.11). Catalysed by fructose-1,6-bisphosphatase II: CCDC5079_1016.
Step 7: D-Fructose 6-phosphate + D-Glyceraldehyde 3-phosphate <=> D-Erythrose 4-phosphate + D-Xylulose 5-phosphate. Reaction R01067 (CCDC5079_1346), as in step 8 of module M00004.
Step 8: D-Erythrose 4-phosphate + Glycerone phosphate <=> Sedoheptulose 1,7-bisphosphate. Sedoheptulose 1,7-bisphosphate <=> Glycerone phosphate + D-Erythrose 4-phosphate (R01829, EC 4.1.2.13). Catalysed by fructose-bisphosphate aldolase, class II: CCDC5079_0339.
Step 9: From the product of step 7: D-Erythrose 4-phosphate + D-Fructose 6-phosphate <=> Sedoheptulose 7-phosphate + D-Glyceraldehyde 3-phosphate. Reaction R08575 (CCDC5079_1345), as in step 7 of module M00004.
Step 10: From the product of step 8: Sedoheptulose 1,7-bisphosphate <=> Sedoheptulose 7-phosphate. Reaction R01845. No gene is listed for this step.
Step 11: Sedoheptulose 7-phosphate + D-Glyceraldehyde 3-phosphate <=> D-Ribose 5-phosphate + D-Xylulose 5-phosphate. Reaction R01641 (CCDC5079_1346), as in step 6 of module M00004.
Step 12: D-Ribose 5-phosphate <=> D-Ribulose 5-phosphate. Reaction R01056 (CCDC5079_2275), as in step 5 of module M00004.
Step 13: From the product of step 11: D-Xylulose 5-phosphate <=> D-Ribulose 5-phosphate. Reaction R01529 (CCDC5079_1307), as in step 4 of module M00004.
Step 14: D-Ribulose 5-phosphate <=> D-Ribulose 1,5-bisphosphate. Reaction R01523. No gene is listed for this step.

[F420 biosynthesis, archaea (module M00378, partly present)]
Step 1: 5-Amino-6-(1-D-ribitylamino)uracil <=> 5-Amino-5-(4-hydroxybenzyl)-6-(D-ribitylimino)-5,6-dihydrouracil. 5-Amino-6-(1-D-ribitylamino)uracil + L-Tyrosine + S-Adenosyl-L-methionine <=> 5-Amino-5-(4-hydroxybenzyl)-6-(D-ribitylimino)-5,6-dihydrouracil + Iminoglycine + L-Methionine + 5'-Deoxyadenosine (R12161, EC 2.5.1.147). Catalysed by FO synthase: CCDC5079_1085.
Step 2: 5-Amino-5-(4-hydroxybenzyl)-6-(D-ribitylimino)-5,6-dihydrouracil <=> 7,8-Didemethyl-8-hydroxy-5-deazariboflavin. 5-Amino-5-(4-hydroxybenzyl)-6-(D-ribitylimino)-5,6-dihydrouracil + S-Adenosyl-L-methionine <=> 7,8-Didemethyl-8-hydroxy-5-deazariboflavin + Ammonia + L-Methionine + 5'-Deoxyadenosine (R12162, EC 4.3.1.32). Catalysed by FO synthase: CCDC5079_1085.
Step 3: New starting compound: (2S)-2-Phospholactate <=> (2S)-Lactyl-2-diphospho-5'-guanosine. (2S)-2-Phospholactate + GTP <=> (2S)-Lactyl-2-diphospho-5'-guanosine + Diphosphate (R09397, EC 2.7.7.68). Catalysed by 2-phospho-L-lactate/phosphoenolpyruvate guanylyltransferase: CCDC5079_2739.
Step 4: (2S)-Lactyl-2-diphospho-5'-guanosine + 7,8-Didemethyl-8-hydroxy-5-deazariboflavin <=> Coenzyme F420-0. 7,8-Didemethyl-8-hydroxy-5-deazariboflavin + (2S)-Lactyl-2-diphospho-5'-guanosine <=> Coenzyme F420-0 + GMP (R09398, EC 2.7.8.28). Catalysed by LPPG:FO 2-phospho-L-lactate transferase: CCDC5079_3009.
Step 5: Coenzyme F420-0 <=> Coenzyme F420-1. Coenzyme F420-0 + GTP + L-Glutamate <=> Coenzyme F420-1 + GDP + Orthophosphate (R09399, EC 6.3.2.31). Catalysed by dehydro coenzyme F420 reductase / coenzyme F420-0:L-glutamate ligase / coenzyme F420-1:gamma-L-glutamate ligase: CCDC5079_3010.
Step 6: Coenzyme F420-1 <=> Coenzyme F420. Coenzyme F420-1 + GTP + L-Glutamate <=> Coenzyme F420 + GDP + Orthophosphate (R09400, EC 6.3.2.34). Catalysed by dehydro coenzyme F420 reductase / coenzyme F420-0:L-glutamate ligase / coenzyme F420-1:gamma-L-glutamate ligase: CCDC5079_3010.

[Further reactions]
- Acetyl-CoA <=> Malonyl-CoA. ATP + Acetyl-CoA + HCO3- <=> ADP + Orthophosphate + Malonyl-CoA (R00742, EC 6.4.1.2). Catalysed by acetyl-CoA/propionyl-CoA/long-chain acyl-CoA carboxylase, biotin carboxylase, biotin carboxyl carrier protein: CCDC5079_3032; acetyl-CoA/propionyl-CoA carboxylase carboxyl transferase subunit: CCDC5079_2084.
- 3-Hydroxypropionyl-CoA <=> Propenoyl-CoA. 3-Hydroxypropionyl-CoA <=> Propenoyl-CoA + H2O (R03045, EC 4.2.1.17). Catalysed by enoyl-CoA hydratase: CCDC5079_0207, CCDC5079_0428, CCDC5079_0589, CCDC5079_0625, CCDC5079_0627, CCDC5079_0836, CCDC5079_0896, CCDC5079_0988, CCDC5079_0989, CCDC5079_1054, CCDC5079_1055, CCDC5079_1368, CCDC5079_1789, CCDC5079_2292, CCDC5079_2462, CCDC5079_2592, CCDC5079_2796, CCDC5079_3121, CCDC5079_3257, CCDC5079_3291, CCDC5079_3502; 3-hydroxyacyl-CoA dehydrogenase / enoyl-CoA hydratase / 3-hydroxybutyryl-CoA epimerase: CCDC5079_0795.
- Propanoyl-CoA <=> (S)-Methylmalonyl-CoA. ATP + Propanoyl-CoA + HCO3- <=> ADP + Orthophosphate + (S)-Methylmalonyl-CoA (R01859, EC 6.4.1.3). Catalysed by acetyl-CoA/propionyl-CoA/long-chain acyl-CoA carboxylase, biotin carboxylase, biotin carboxyl carrier protein: CCDC5079_3032; acetyl-CoA/propionyl-CoA carboxylase carboxyl transferase subunit: CCDC5079_2084; propionyl-CoA/long-chain acyl-CoA carboxylase carboxyl transferase subunit: CCDC5079_3028.
- (S)-Methylmalonyl-CoA <=> (R)-Methylmalonyl-CoA. (R)-Methylmalonyl-CoA <=> (S)-Methylmalonyl-CoA (R02765, EC 5.1.99.1). Catalysed by methylmalonyl-CoA/ethylmalonyl-CoA epimerase: CCDC5079_1225.
- (R)-Methylmalonyl-CoA <=> Succinyl-CoA (R00833, EC 5.4.99.2). Catalysed by methylmalonyl-CoA mutase: CCDC5079_1388, CCDC5079_1389.
- Crotonoyl-CoA <=> (S)-3-Hydroxybutanoyl-CoA. (S)-3-Hydroxybutanoyl-CoA <=> Crotonoyl-CoA + H2O (R03026, EC 4.2.1.17). Catalysed by enoyl-CoA hydratase: CCDC5079_0207, CCDC5079_0428, CCDC5079_0589, CCDC5079_0625, CCDC5079_0627, CCDC5079_0836, CCDC5079_0896, CCDC5079_0988, CCDC5079_0989, CCDC5079_1054, CCDC5079_1055, CCDC5079_1368, CCDC5079_1789, CCDC5079_2292, CCDC5079_2462, CCDC5079_2592, CCDC5079_2796, CCDC5079_3121, CCDC5079_3257, CCDC5079_3291, CCDC5079_3502; 3-hydroxyacyl-CoA dehydrogenase / enoyl-CoA hydratase / 3-hydroxybutyryl-CoA epimerase: CCDC5079_0795.
- (S)-3-Hydroxybutanoyl-CoA <=> Acetoacetyl-CoA. (S)-3-Hydroxybutanoyl-CoA + NAD+ <=> Acetoacetyl-CoA + NADH + H+ (R01975, EC 1.1.1.35). Catalysed by 3-hydroxyacyl-CoA dehydrogenase / enoyl-CoA hydratase / 3-hydroxybutyryl-CoA epimerase: CCDC5079_0795.
- Acetoacetyl-CoA <=> Acetyl-CoA. 2 Acetyl-CoA <=> CoA + Acetoacetyl-CoA (R00238, EC 2.3.1.16, 2.3.1.9). Catalysed by acetyl-CoA C-acetyltransferase: CCDC5079_0227, CCDC5079_0794, CCDC5079_0844, CCDC5079_0992, CCDC5079_1226, CCDC5079_1724, CCDC5079_3264, CCDC5079_3287, CCDC5079_3297; acetyl-CoA acyltransferase: CCDC5079_2559.
- 2-Hydroxy-2,4-pentadienoate <=> 4-Hydroxy-2-oxopentanoate. 2-Hydroxy-2,4-pentadienoate + H2O <=> 4-Hydroxy-2-oxopentanoate (R02601, EC 4.2.1.80). Catalysed by 2-keto-4-pentenoate hydratase: CCDC5079_3277.
- 4-Hydroxy-2-oxopentanoate <=> Pyruvate + Acetaldehyde. Acetaldehyde + Pyruvate <=> 4-Hydroxy-2-oxopentanoate (R00750, EC 4.1.3.39). Catalysed by 4-hydroxy 2-oxovalerate aldolase: CCDC5079_3211, CCDC5079_3275.
- Acetaldehyde <=> Acetyl-CoA. Acetaldehyde + CoA + NAD+ <=> Acetyl-CoA + NADH + H+ (R00228, EC 1.2.1.10). Catalysed by acetaldehyde dehydrogenase: CCDC5079_3276.
- (2S)-Ethylmalonyl-CoA <=> (2R)-Ethylmalonyl-CoA (R09979, EC 5.1.99.1). Catalysed by methylmalonyl-CoA/ethylmalonyl-CoA epimerase: CCDC5079_1225.
- Oxaloacetate + Acetyl-CoA <=> Citrate. Citrate + CoA <=> Acetyl-CoA + H2O + Oxaloacetate (R00351, EC 2.3.3.1). Catalysed by citrate synthase: CCDC5079_0821, CCDC5079_0828, CCDC5079_1044.
- Isocitrate <=> Oxalosuccinate. Isocitrate + NADP+ <=> Oxalosuccinate + NADPH + H+ (R01899, EC 1.1.1.42). Catalysed by isocitrate dehydrogenase: CCDC5079_0059, CCDC5079_3088.
- Oxalosuccinate <=> 2-Oxoglutarate. Oxalosuccinate <=> 2-Oxoglutarate + CO2 (R00268, EC 1.1.1.42). Catalysed by isocitrate dehydrogenase: CCDC5079_0059, CCDC5079_3088.
- 2-Oxoglutarate <=> L-Glutamate. L-Glutamate + NADP+ + H2O <=> 2-Oxoglutarate + Ammonia + NADPH + H+ (R00248, EC 1.4.1.13). Catalysed by glutamate synthase (NADPH) large chain: CCDC5079_3587; glutamate synthase (NADPH) small chain: CCDC5079_3585.
- 5-Aminopentanoate <=> 5-Oxopentanoate. 5-Aminopentanoate + 2-Oxoglutarate <=> 5-Oxopentanoate + L-Glutamate (R02274, EC 2.6.1.48). Catalysed by 4-aminobutyrate aminotransferase / (S)-3-amino-2-methylpropionate transaminase / 5-aminovalerate transaminase: CCDC5079_2388.
- 5-Oxopentanoate <=> Glutarate. 5-Oxopentanoate + NAD+ + H2O <=> Glutarate + NADH + H+ (R02401, EC 1.2.1.20). Catalysed by succinate-semialdehyde dehydrogenase / glutarate-semialdehyde dehydrogenase: CCDC5079_0219, CCDC5079_1606.
- Glutaryl-CoA <=> Crotonoyl-CoA. Glutaryl-CoA + Electron-transferring flavoprotein <=> Crotonoyl-CoA + Reduced electron-transferring flavoprotein + CO2 (R02488, EC 1.3.8.6). Catalysed by glutaryl-CoA dehydrogenase: CCDC5079_0374.
- L-2-Aminoadipate 6-semialdehyde <=> L-2-Aminoadipate (R13037). Catalysed by L-aminoadipate-semialdehyde dehydrogenase: CCDC5079_3040.
- Glycine <=> L-Serine. 5,10-Methylenetetrahydrofolate + Glycine + H2O <=> Tetrahydrofolate + L-Serine (R00945, EC 2.1.2.1). Catalysed by glycine hydroxymethyltransferase: CCDC5079_0063, CCDC5079_1009.
- D-Glycerate <=> 2-Phospho-D-glycerate. D-Glycerate + ATP <=> 2-Phospho-D-glycerate + ADP (R08572, EC 2.7.1.165). Catalysed by glycerate 2-kinase: CCDC5079_2040.
- 2-Phospho-D-glycerate <=> Phosphoenolpyruvate. 2-Phospho-D-glycerate <=> Phosphoenolpyruvate + H2O (R00658, EC 4.2.1.11). Catalysed by enolase 1/2/3: CCDC5079_0946.
- trans-Cinnamate <=> cis-3-(3-Carboxyethenyl)-3,5-cyclohexadiene-1,2-diol. trans-Cinnamate + Oxygen + NADH + H+ <=> cis-3-(3-Carboxyethenyl)-3,5-cyclohexadiene-1,2-diol + NAD+ (R06783, EC 1.14.12.19). Catalysed by 3-phenylpropionate/trans-cinnamate dioxygenase ferredoxin reductase component: CCDC5079_1726.
- 5-Carboxy-2-pentenoyl-CoA <=> (3S)-3-Hydroxyadipyl-CoA. 5-Carboxy-2-pentenoyl-CoA + H2O <=> (3S)-3-Hydroxyadipyl-CoA (R06942, EC 4.2.1.17). Catalysed by enoyl-CoA hydratase: CCDC5079_0207, CCDC5079_0428, CCDC5079_0589, CCDC5079_0625, CCDC5079_0627, CCDC5079_0836, CCDC5079_0896, CCDC5079_0988, CCDC5079_0989, CCDC5079_1054, CCDC5079_1055, CCDC5079_1368, CCDC5079_1789, CCDC5079_2292, CCDC5079_2462, CCDC5079_2592, CCDC5079_2796, CCDC5079_3121, CCDC5079_3257, CCDC5079_3291, CCDC5079_3502; 3-hydroxyacyl-CoA dehydrogenase / enoyl-CoA hydratase / 3-hydroxybutyryl-CoA epimerase: CCDC5079_0795.
- (3S)-3-Hydroxyadipyl-CoA <=> 3-Oxoadipyl-CoA. (3S)-3-Hydroxyadipyl-CoA + NAD+ <=> 3-Oxoadipyl-CoA + NADH + H+ (R06941, EC 1.1.1.157, 1.1.1.35). Catalysed by 3-hydroxybutyryl-CoA dehydrogenase: CCDC5079_0439, CCDC5079_1591; 3-hydroxyacyl-CoA dehydrogenase / enoyl-CoA hydratase / 3-hydroxybutyryl-CoA epimerase: CCDC5079_0795.
- 3-Oxoadipyl-CoA <=> Succinyl-CoA. Succinyl-CoA + Acetyl-CoA <=> CoA + 3-Oxoadipyl-CoA (R00829, EC 2.3.1.16). Catalysed by acetyl-CoA acyltransferase: CCDC5079_2559.
- Acetate <=> Acetyl-CoA. ATP + Acetate + CoA <=> AMP + Diphosphate + Acetyl-CoA (R00235, EC 6.2.1.1). Catalysed by acetyl-CoA synthetase: CCDC5079_3397.
- 10-Formyltetrahydrofolate <=> 5,10-Methenyltetrahydrofolate. 5,10-Methenyltetrahydrofolate + H2O <=> 10-Formyltetrahydrofolate + H+ (R01655, EC 3.5.4.9). Catalysed by methylenetetrahydrofolate dehydrogenase (NADP+) / methenyltetrahydrofolate cyclohydrolase: CCDC5079_3107.
- 5,10-Methenyltetrahydrofolate <=> 5,10-Methylenetetrahydrofolate. 5,10-Methylenetetrahydrofolate + NADP+ <=> 5,10-Methenyltetrahydrofolate + NADPH (R01220, EC 1.5.1.5). Catalysed by methylenetetrahydrofolate dehydrogenase (NADP+) / methenyltetrahydrofolate cyclohydrolase: CCDC5079_3107.
- (2R)-3-Sulfolactate <=> 3-Sulfopyruvate. (2R)-3-Sulfolactate + NAD+ <=> 3-Sulfopyruvate + NADH + H+ (R07136, EC 1.1.1.37). Catalysed by malate dehydrogenase: CCDC5079_1147.
- L-Aspartate <=> 4-Phospho-L-aspartate. ATP + L-Aspartate <=> ADP + 4-Phospho-L-aspartate (R00480, EC 2.7.2.4). Catalysed by aspartate kinase: CCDC5079_3441.
- 4-Phospho-L-aspartate <=> L-Aspartate 4-semialdehyde. L-Aspartate 4-semialdehyde + Orthophosphate + NADP+ <=> 4-Phospho-L-aspartate + NADPH + H+ (R02291, EC 1.2.1.11). Catalysed by aspartate-semialdehyde dehydrogenase: CCDC5079_3440.
- 3-Oxopropanoate <=> Acetyl-CoA. 3-Oxopropanoate + CoA + NAD+ <=> Acetyl-CoA + CO2 + NADH + H+ (R00705, EC 1.2.1.18, 1.2.1.27). Catalysed by malonate-semialdehyde dehydrogenase (acetylating) / methylmalonate-semialdehyde dehydrogenase: CCDC5079_0696.
- 3-Oxopropanoate <=> Acetyl-CoA. 3-Oxopropanoate + CoA + NADP+ <=> Acetyl-CoA + CO2 + NADPH + H+ (R00706, EC 1.2.1.18). Catalysed by malonate-semialdehyde dehydrogenase (acetylating) / methylmalonate-semialdehyde dehydrogenase: CCDC5079_0696.
- D-Fructose 6-phosphate <=> D-Fructose 1,6-bisphosphate. ATP + D-Fructose 6-phosphate <=> ADP + D-Fructose 1,6-bisphosphate (R00756, EC 2.7.1.11). Catalysed by 6-phosphofructokinase 2: CCDC5079_1877; ATP-dependent phosphofructokinase / diphosphate-dependent phosphofructokinase: CCDC5079_2765.
- Acetaldehyde <=> Acetate. Acetaldehyde + NAD+ + H2O <=> Acetate + NADH + H+ (R00710, EC 1.2.1.3). Catalysed by aldehyde dehydrogenase (NAD+): CCDC5079_0133, CCDC5079_0208, CCDC5079_0710, CCDC5079_3040.
- Acetaldehyde <=> Acetate. Acetaldehyde + NADP+ + H2O <=> Acetate + NADPH + H+ (R00711, EC 1.2.1.-). Catalysed by aldehyde dehydrogenase: CCDC5079_0431.
- Glycolate <=> Glyoxylate. Glycolate + Oxygen <=> Glyoxylate + Hydrogen peroxide (R00475, EC 1.1.3.15). Catalysed by glycolate dehydrogenase FAD-linked subunit: CCDC5079_1160, CCDC5079_2111.
- Glycolate <=> Glyoxylate. Glycolate + Acceptor <=> Glyoxylate + Reduced acceptor (R00476, EC 1.1.99.14). Catalysed by glycolate dehydrogenase FAD-linked subunit: CCDC5079_1160, CCDC5079_2111.
- (S)-Malate <=> Glyoxylate. (S)-Malate + CoA <=> Acetyl-CoA + H2O + Glyoxylate (R00472, EC 2.3.3.9). Catalysed by malate synthase: CCDC5079_1694.
- Pyruvate <=> Phosphoenolpyruvate. ATP + Pyruvate <=> ADP + Phosphoenolpyruvate (R00200, EC 2.7.1.40). Catalysed by pyruvate kinase: CCDC5079_1494.
- Phosphoenolpyruvate <=> Enolpyruvoyl-2-diphospho-5'-guanosine. Phosphoenolpyruvate + GTP <=> Enolpyruvoyl-2-diphospho-5'-guanosine + Diphosphate (R12646, EC 2.7.7.105). Catalysed by 2-phospho-L-lactate/phosphoenolpyruvate guanylyltransferase: CCDC5079_2739.
- Enolpyruvoyl-2-diphospho-5'-guanosine + 7,8-Didemethyl-8-hydroxy-5-deazariboflavin <=> Dehydro coenzyme F420-0. Enolpyruvoyl-2-diphospho-5'-guanosine + 7,8-Didemethyl-8-hydroxy-5-deazariboflavin <=> GMP + Dehydro coenzyme F420-0 (R12648, EC 2.7.8.28). Catalysed by LPPG:FO 2-phospho-L-lactate transferase: CCDC5079_3009.
- Dehydro coenzyme F420-0 <=> Coenzyme F420-0. Coenzyme F420-0 + FMN <=> Dehydro coenzyme F420-0 + Reduced FMN (R12720, EC 1.3.8.17). Catalysed by dehydro coenzyme F420 reductase / coenzyme F420-0:L-glutamate ligase / coenzyme F420-1:gamma-L-glutamate ligase: CCDC5079_3010.
- Pyruvate <=> Acetyl-CoA. Pyruvate + CoA + NAD+ <=> Acetyl-CoA + CO2 + NADH + H+ (R00209, EC 1.2.1.104). Catalysed by pyruvate dehydrogenase E1 component: CCDC5079_2078; dihydrolipoyl dehydrogenase: CCDC5079_0434; pyruvate dehydrogenase E2 component (dihydrolipoyllysine-residue acetyltransferase): CCDC5079_2050.
- Succinate semialdehyde <=> Succinate. Succinate semialdehyde + NAD+ + H2O <=> Succinate + NADH + H+ (R00713, EC 1.2.1.16). Catalysed by succinate-semialdehyde dehydrogenase / glutarate-semialdehyde dehydrogenase: CCDC5079_0219, CCDC5079_1606.
- Succinate semialdehyde <=> Succinate. Succinate semialdehyde + NADP+ + H2O <=> Succinate + NADPH + H+ (R00714, EC 1.2.1.16, 1.2.1.79). Catalysed by succinate-semialdehyde dehydrogenase / glutarate-semialdehyde dehydrogenase: CCDC5079_0219, CCDC5079_1606.
- (S)-3-Hydroxybutanoyl-CoA <=> Acetoacetyl-CoA. (S)-3-Hydroxybutanoyl-CoA + NADP+ <=> Acetoacetyl-CoA + NADPH + H+ (R01976, EC 1.1.1.157). Catalysed by 3-hydroxybutyryl-CoA dehydrogenase: CCDC5079_0439, CCDC5079_1591.
- Oxaloacetate <=> Phosphoenolpyruvate. GTP + Oxaloacetate <=> GDP + Phosphoenolpyruvate + CO2 (R00431, EC 4.1.1.32). Catalysed by phosphoenolpyruvate carboxykinase (GTP): CCDC5079_0196.
- Oxaloacetate <=> Phosphoenolpyruvate. ITP + Oxaloacetate <=> IDP + Phosphoenolpyruvate + CO2 (R00726, EC 4.1.1.32). Catalysed by phosphoenolpyruvate carboxykinase (GTP): CCDC5079_0196.
- L-Glutamate <=> L-Glutamine. 2 L-Glutamate + NADP+ <=> L-Glutamine + 2-Oxoglutarate + NADPH + H+ (R00114, EC 1.4.1.13). Catalysed by glutamate synthase (NADPH) large chain: CCDC5079_3587; glutamate synthase (NADPH) small chain: CCDC5079_3585.
- L-Glutamate <=> 2-Oxoglutarate. L-Glutamate + NAD+ + H2O <=> 2-Oxoglutarate + Ammonia + NADH + H+ (R00243, EC 1.4.1.2). Catalysed by glutamate dehydrogenase: CCDC5079_2285.
- 2-Oxoglutarate <=> Succinyl-CoA. 2-Oxoglutarate + CoA + NAD+ <=> Succinyl-CoA + CO2 + NADH + H+ (R08549, EC 1.2.1.105). Catalysed by dihydrolipoyl dehydrogenase: CCDC5079_0434; 2-oxoglutarate dehydrogenase E2 component (dihydrolipoamide succinyltransferase): CCDC5079_2050; multifunctional 2-oxoglutarate metabolism enzyme: CCDC5079_1152.
- L-Glutamate <=> 4-Aminobutanoate. L-Glutamate <=> 4-Aminobutanoate + CO2 (R00261, EC 4.1.1.15). Catalysed by glutamate decarboxylase: CCDC5079_3178.
- 4-Aminobutanoate <=> Succinate semialdehyde. 4-Aminobutanoate + 2-Oxoglutarate <=> Succinate semialdehyde + L-Glutamate (R01648, EC 2.6.1.19). Catalysed by 4-aminobutyrate aminotransferase / (S)-3-amino-2-methylpropionate transaminase / 5-aminovalerate transaminase: CCDC5079_2388.
- L-Glutamate <=> L-Glutamyl-tRNA(Glu). tRNA(Glu) + L-Glutamate + ATP <=> L-Glutamyl-tRNA(Glu) + Diphosphate + AMP (R05578, EC 6.1.1.17). Catalysed by glutamyl-tRNA synthetase: CCDC5079_2748.
- L-Glutamyl-tRNA(Glu) <=> (S)-4-Amino-5-oxopentanoate. L-Glutamyl-tRNA(Glu) + NADPH + H+ <=> (S)-4-Amino-5-oxopentanoate + tRNA(Glu) + NADP+ (R04109, EC 1.2.1.70). Catalysed by glutamyl-tRNA reductase: CCDC5079_0478.
- (S)-4-Amino-5-oxopentanoate <=> 5-Aminolevulinate. 5-Aminolevulinate <=> (S)-4-Amino-5-oxopentanoate (R02272, EC 5.4.3.8). Catalysed by glutamate-1-semialdehyde 2,1-aminomutase: CCDC5079_0492.
- 5-Aminolevulinate <=> Porphobilinogen. 2 5-Aminolevulinate <=> Porphobilinogen + 2 H2O (R00036, EC 4.2.1.24). Catalysed by porphobilinogen synthase: CCDC5079_0481.
- Porphobilinogen <=> Hydroxymethylbilane. 4 Porphobilinogen + H2O <=> Hydroxymethylbilane + 4 Ammonia (R00084, EC 2.5.1.61). Catalysed by hydroxymethylbilane synthase: CCDC5079_0479.
- Hydroxymethylbilane <=> Uroporphyrinogen III. Hydroxymethylbilane <=> Uroporphyrinogen III + H2O (R03165, EC 4.2.1.75). Catalysed by uroporphyrinogen-III synthase: CCDC5079_0242; uroporphyrinogen III methyltransferase / synthase: CCDC5079_0480.
- Uroporphyrinogen III <=> Precorrin 2. 2 S-Adenosyl-L-methionine + Uroporphyrinogen III <=> 2 S-Adenosyl-L-homocysteine + Precorrin 2 (R03194, EC 2.1.1.107). Catalysed by uroporphyrin-III C-methyltransferase / precorrin-2 dehydrogenase / sirohydrochlorin ferrochelatase: CCDC5079_2609; uroporphyrinogen III methyltransferase / synthase: CCDC5079_0480.
- Precorrin 2 <=> Sirohydrochlorin. Precorrin 2 + NAD+ <=> Sirohydrochlorin + NADH + H+ (R03947, EC 1.3.1.76). Catalysed by uroporphyrin-III C-methyltransferase / precorrin-2 dehydrogenase / sirohydrochlorin ferrochelatase: CCDC5079_2609.
- Isocitrate <=> Glyoxylate. Isocitrate <=> Succinate + Glyoxylate (R00479, EC 4.1.3.1). Catalysed by isocitrate/methylisocitrate lyase: CCDC5079_0438, CCDC5079_1771.
